SRR9206226.asm1 (Gibbons-Lab/2021_microbiome_course_data): Transport, Inner Membrane (part 1 of 2)
Organism: an organism or community that the file does not name
168 reactions and 61 genes.
The model file names no subsystems; reactions are grouped by the subsystem or pathway that their identifiers have in BiGG, VMH, KEGG or MetaCyc, so a group may be only a fragment of its pathway.

reaction | equation | compartment | EC | gene rule | PMID
1,2 diacylglycerol transport via flipping (periplasm to cytoplasm, n-C12:0) | 1,2-Diacyl-sn-glycerol (didodecanoyl, n-C12:0) [periplasm] -> 1,2-Diacyl-sn-glycerol (didodecanoyl, n-C12:0) [cytosol] | several | - | - | -
1,2 diacylglycerol transport via flipping (periplasm to cytoplasm, n-C14:0) | 1,2-Diacyl-sn-glycerol (ditetradecanoyl, n-C14:0) [periplasm] -> 1,2-Diacyl-sn-glycerol (ditetradecanoyl, n-C14:0) [cytosol] | several | - | - | -
1,2 diacylglycerol transport via flipping (periplasm to cytoplasm, n-C14:1) | 1,2-Diacyl-sn-glycerol (ditetradec-7-enoyl, n-C14:1) [periplasm] -> 1,2-Diacyl-sn-glycerol (ditetradec-7-enoyl, n-C14:1) [cytosol] | several | - | - | -
1,2 diacylglycerol transport via flipping (periplasm to cytoplasm, n-C16:0) | 1,2-Diacyl-sn-glycerol (dihexadecanoyl, n-C16:0) [periplasm] -> 1,2-Diacyl-sn-glycerol (dihexadecanoyl, n-C16:0) [cytosol] | several | - | - | -
1,2 diacylglycerol transport via flipping (periplasm to cytoplasm, n-C16:1) | 1,2-Diacyl-sn-glycerol (dihexadec-9-enoyl, n-C16:1) [periplasm] -> 1,2-Diacyl-sn-glycerol (dihexadec-9-enoyl, n-C16:1) [cytosol] | several | - | - | -
1,2 diacylglycerol transport via flipping (periplasm to cytoplasm, n-C18:0) | 1,2-Diacyl-sn-glycerol (dioctadecanoyl, n-C18:0) [periplasm] -> 1,2-Diacyl-sn-glycerol (dioctadecanoyl, n-C18:0) [cytosol] | several | - | - | -
1,2 diacylglycerol transport via flipping (periplasm to cytoplasm, n-C18:1) | 1,2-Diacyl-sn-glycerol (dioctadec-11-enoyl, n-C18:1) [periplasm] -> 1,2-Diacyl-sn-glycerol (dioctadec-11-enoyl, n-C18:1) [cytosol] | several | - | - | -
1,4-alpha-D-glucan transport via ABC system (periplasm) | 1,4-alpha-D-glucan [periplasm] + ATP [cytosol] + H2O [cytosol] -> 1,4-alpha-D-glucan [cytosol] + ADP [cytosol] + H+ [cytosol] + Phosphate [cytosol] | several | - | k141_5_27 or k141_7_48 | -
2 5 diketo D gluconate transport via proton symport  reversible  periplasm | 2,5-diketo-D-gluconate [periplasm] + H+ [periplasm] -> 2,5-diketo-D-gluconate [cytosol] + H+ [cytosol] | several | - | - | -
2-Acyl-sn-glycero-3-phosphatidate (n-C12:0) transporter via facilitated diffusion (periplasm) | 2-dodecanoyl-sn-glycerol 3-phosphate [periplasm] -> 2-dodecanoyl-sn-glycerol 3-phosphate [cytosol] | several | - | - | -
2-Acyl-sn-glycero-3-phosphatidate (n-C14:1) transporter via facilitated diffusion (periplasm) | 2-tetradec-7-enoyl-sn-glycerol 3-phosphate [periplasm] -> 2-tetradec-7-enoyl-sn-glycerol 3-phosphate [cytosol] | several | - | - | -
2-Acyl-sn-glycero-3-phosphatidate (n-C16:1) transporter via facilitated diffusion (periplasm) | 2-hexadec-9-enoyl-sn-glycerol 3-phosphate [periplasm] -> 2-hexadec-9-enoyl-sn-glycerol 3-phosphate [cytosol] | several | - | - | -
2-Acyl-sn-glycero-3-phosphoethanolamine (n-C12:0) transporter via facilitated diffusion (periplasm) | 2-Acyl-sn-glycero-3-phosphoethanolamine (n-C12:0) [periplasm] -> 2-Acyl-sn-glycero-3-phosphoethanolamine (n-C12:0) [cytosol] | several | - | - | -
2-Acyl-sn-glycero-3-phosphoethanolamine (n-C14:0) transporter via facilitated diffusion (periplasm) | 2-Acyl-sn-glycero-3-phosphoethanolamine (n-C14:0) [periplasm] -> 2-Acyl-sn-glycero-3-phosphoethanolamine (n-C14:0) [cytosol] | several | - | - | -
2-Acyl-sn-glycero-3-phosphoethanolamine (n-C14:1) transporter via facilitated diffusion (periplasm) | 2-Acyl-sn-glycero-3-phosphoethanolamine (n-C14:1) [periplasm] -> 2-Acyl-sn-glycero-3-phosphoethanolamine (n-C14:1) [cytosol] | several | - | - | -
2-Acyl-sn-glycero-3-phosphoethanolamine (n-C16:0) transporter via facilitated diffusion (periplasm) | 2-Acyl-sn-glycero-3-phosphoethanolamine (n-C16:0) [periplasm] -> 2-Acyl-sn-glycero-3-phosphoethanolamine (n-C16:0) [cytosol] | several | - | k141_21_255 | -
2-Acyl-sn-glycero-3-phosphoethanolamine (n-C16:1) transporter via facilitated diffusion (periplasm) | 2-Acyl-sn-glycero-3-phosphoethanolamine (n-C16:1) [periplasm] -> 2-Acyl-sn-glycero-3-phosphoethanolamine (n-C16:1) [cytosol] | several | - | k141_21_255 | -
2-Acyl-sn-glycero-3-phosphoethanolamine (n-C18:0) transporter via facilitated diffusion (periplasm) | 2-Acyl-sn-glycero-3-phosphoethanolamine (n-C18:0) [periplasm] -> 2-Acyl-sn-glycero-3-phosphoethanolamine (n-C18:0) [cytosol] | several | - | k141_21_255 | -
2-Acyl-sn-glycero-3-phosphoethanolamine (n-C18:1) transporter via facilitated diffusion (periplasm) | 2-Acyl-sn-glycero-3-phosphoethanolamine (n-C18:1) [periplasm] -> 2-Acyl-sn-glycero-3-phosphoethanolamine (n-C18:1) [cytosol] | several | - | k141_21_255 | -
2-Acyl-sn-glycero-3-phosphoglycerol (n-C12:0) transporter via facilitated diffusion (periplasm) | 2-Acyl-sn-glycero-3-phosphoglycerol (n-C12:0) [periplasm] -> 2-Acyl-sn-glycero-3-phosphoglycerol (n-C12:0) [cytosol] | several | - | - | -
2-Acyl-sn-glycero-3-phosphoglycerol (n-C14:0) transporter via facilitated diffusion (periplasm) | 2-Acyl-sn-glycero-3-phosphoglycerol (n-C14:0) [periplasm] -> 2-Acyl-sn-glycero-3-phosphoglycerol (n-C14:0) [cytosol] | several | - | - | -
2-Acyl-sn-glycero-3-phosphoglycerol (n-C14:1) transporter via facilitated diffusion (periplasm) | 2-Acyl-sn-glycero-3-phosphoglycerol (n-C14:1) [periplasm] -> 2-Acyl-sn-glycero-3-phosphoglycerol (n-C14:1) [cytosol] | several | - | - | -
2-Acyl-sn-glycero-3-phosphoglycerol (n-C16:0) transporter via facilitated diffusion (periplasm) | 2-Acyl-sn-glycero-3-phosphoglycerol (n-C16:0) [periplasm] -> 2-Acyl-sn-glycero-3-phosphoglycerol (n-C16:0) [cytosol] | several | - | k141_21_255 | -
2-Acyl-sn-glycero-3-phosphoglycerol (n-C16:1) transporter via facilitated diffusion (periplasm) | 2-Acyl-sn-glycero-3-phosphoglycerol (n-C16:1) [periplasm] -> 2-Acyl-sn-glycero-3-phosphoglycerol (n-C16:1) [cytosol] | several | - | k141_21_255 | -
2-Acyl-sn-glycero-3-phosphoglycerol (n-C18:0) transporter via facilitated diffusion (periplasm) | 2-Acyl-sn-glycero-3-phosphoglycerol (n-C18:0) [periplasm] -> 2-Acyl-sn-glycero-3-phosphoglycerol (n-C18:0) [cytosol] | several | - | k141_21_255 | -
2-Acyl-sn-glycero-3-phosphoglycerol (n-C18:1) transporter via facilitated diffusion (periplasm) | 2-Acyl-sn-glycero-3-phosphoglycerol (n-C18:1) [periplasm] -> 2-Acyl-sn-glycero-3-phosphoglycerol (n-C18:1) [cytosol] | several | - | k141_21_255 | -
4-hydroxybenzoate transport out via antiporter | 4-Hydroxybenzoate [cytosol] + H+ [periplasm] -> 4-Hydroxybenzoate [periplasm] + H+ [cytosol] | several | - | k141_14_240 | -
4 Oxopentanoate transport via Na symport | 4 Oxopentanoate [periplasm] + Sodium [periplasm] -> 4 Oxopentanoate [cytosol] + Sodium [cytosol] | several | - | - | -
N-Acetyl-D-glucosamine transport via PEP:Pyr PTS  (periplasm) | N-Acetyl-D-glucosamine [periplasm] + Phosphoenolpyruvate [cytosol] -> N-Acetyl-D-glucosamine 6-phosphate [cytosol] + Pyruvate [cytosol] | several | - | k141_26_23 and k141_26_24 | -
AEP transport via ABC system periplasm | 2-Aminoethylphosphonate [periplasm] + ATP [cytosol] + H2O [cytosol] -> 2-Aminoethylphosphonate [cytosol] + ADP [cytosol] + H+ [cytosol] + Phosphate [cytosol] | several | - | k141_27_177 | -
D-alanyl-D-alanine (DalaDala) transport via ABC system (periplasm) | D-Alanyl-D-alanine [periplasm] + ATP [cytosol] + H2O [cytosol] -> ADP [cytosol] + D-Alanyl-D-alanine [cytosol] + H+ [cytosol] + Phosphate [cytosol] | several | - | (k141_14_72 and k141_27_159 and k141_27_161) or (k141_21_262 and k141_27_159 and k141_27_161) or (k141_14_71 and k141_21_262 and k141_27_160 and k141_27_161) or (k141_21_262 and k141_27_159 and k141_27_160 and k141_9_96) or (k141_14_71 and k141_21_262 and k141_27_159 and k141_27_160 and k141_27_161) | -
L-alanine transport via ABC system (periplasm) | L-Alanine [periplasm] + ATP [cytosol] + H2O [cytosol] -> ADP [cytosol] + L-Alanine [cytosol] + H+ [cytosol] + Phosphate [cytosol] | several | - | k141_9_103 or (k141_5_37 and k141_9_103) | -
L-alanine transport in via proton symport (periplasm) | L-Alanine [periplasm] + H+ [periplasm] -> L-Alanine [cytosol] + H+ [cytosol] | several | - | k141_38_125 | -
L-alanine transport in via sodium symport (periplasm) | L-Alanine [periplasm] + Sodium [periplasm] -> L-Alanine [cytosol] + Sodium [cytosol] | several | - | k141_27_5 | -
Ampicilin transport  periplasm | Ampicillin [periplasm] -> Ampicillin [cytosol] | several | - | - | -
L-arabinose transport via proton symport (periplasm) | L-Arabinose [periplasm] + H+ [periplasm] -> L-Arabinose [cytosol] + H+ [cytosol] | several | - | k141_21_176 | -
L-arginine transport via ABC system (periplasm) | L-Arginine [periplasm] + ATP [cytosol] + H2O [cytosol] -> ADP [cytosol] + L-Arginine [cytosol] + H+ [cytosol] + Phosphate [cytosol] | several | 3.6.3.21 | k141_27_177 or k141_38_279 or (k141_38_278 and k141_38_279) or (k141_38_278 and k141_47_26) | -
L-aspartate transport via ABC system (periplasm) | L-Aspartate [periplasm] + ATP [cytosol] + H2O [cytosol] -> ADP [cytosol] + L-Aspartate [cytosol] + H+ [cytosol] + Phosphate [cytosol] | several | 3.6.3.21 | k141_21_259 or k141_38_279 or (k141_38_278 and k141_38_279) | -
L-aspartate uptake via facillitated diffusion | L-Aspartate [periplasm] <-> L-Aspartate [cytosol] | several | - | k141_6_85 | -
Bicarbonate transport via ABC system (periplasm) | ATP [cytosol] + H2O [cytosol] + Bicarbonate [periplasm] -> ADP [cytosol] + H+ [cytosol] + Bicarbonate [cytosol] + Phosphate [cytosol] | several | - | k141_18_80 | -
Calcium transport via ABC system (periplasm) | ATP [cytosol] + Calcium [periplasm] + H2O [cytosol] -> ADP [cytosol] + Calcium [cytosol] + H+ [cytosol] + Phosphate [cytosol] | several | 3.6.3.8 | k141_44_40 | -
Cadmium (Cd+2) transport out via proton antiport (periplasm) | Cadmium [cytosol] + H+ [periplasm] + Potassium [periplasm] -> Cadmium [periplasm] + H+ [cytosol] + Potassium [cytosol] | several | - | k141_12_21 | -
L-Cysteinylglycine (Cys-Gly) transport via ABC system (periplasm) | ATP [cytosol] + Cys Gly [periplasm] + H2O [cytosol] -> ADP [cytosol] + Cys Gly [cytosol] + H+ [cytosol] + Phosphate [cytosol] | several | - | (k141_14_71 and k141_21_262 and k141_27_160 and k141_27_161) or (k141_21_262 and k141_27_159 and k141_27_160 and k141_9_96) or (k141_14_71 and k141_21_262 and k141_27_159 and k141_27_160 and k141_27_161) | -
Chitobiose transport via PEP:Pyr PTS (periplasm) | N,N'-diacetylchitobiose [periplasm] + Phosphoenolpyruvate [cytosol] -> Diacetylchitobiose-6-phosphate [cytosol] + Pyruvate [cytosol] | several | - | k141_26_24 or (k141_26_23 and k141_26_24) | -
Chloramphenicol transport via diffusion  periplasm to cytosol | Chloramphenicol [periplasm] -> Chloramphenicol [cytosol] | several | - | - | -
CO2 transporter via diffusion (periplasm) | CO2 [periplasm] <-> CO2 [cytosol] | several | - | none (spontaneous) | -
Cobalt transport out via proton antiporter (periplasm) | Co2+ [cytosol] + H+ [periplasm] + Potassium [periplasm] -> Co2+ [periplasm] + H+ [cytosol] + Potassium [cytosol] | several | - | k141_12_21 | -
Copper transport via ABC system (periplasm) | ATP [cytosol] + Copper [periplasm] + H2O [cytosol] -> ADP [cytosol] + Copper [cytosol] + H+ [cytosol] + Phosphate [cytosol] | several | 3.6.3.4 | k141_6_41 | -
Cyanate transport via proton symport  periplasm | Hydrogen cyanide [periplasm] + H+ [periplasm] -> Hydrogen cyanide [cytosol] + H+ [cytosol] | several | - | k141_14_214 | -
Co transport via diffusion (periplasm to cytosol) | Carbon monoxide [periplasm] <-> Carbon monoxide [cytosol] | several | - | none (spontaneous) | -
D-alanine transport via ABC peptide transporter | D-Alanine [periplasm] + ATP [cytosol] + H2O [cytosol] -> ADP [cytosol] + D-Alanine [cytosol] + H+ [cytosol] + Phosphate [cytosol] | several | - | k141_5_37 | -
Deoxy D ribose transport via proton symport periplasm | Deoxyribose [periplasm] + H+ [periplasm] -> Deoxyribose [cytosol] + H+ [cytosol] | several | - | k141_14_56 | -
1-deoxy-d-xyluose transport | 1-deoxy-D-xylulose [periplasm] + H+ [periplasm] -> 1-deoxy-D-xylulose [cytosol] + H+ [cytosol] | several | - | - | -
Iron (III) transport via ABC system (GTP) (periplasm) | Iron (Fe3+) [periplasm] + GTP [cytosol] + H2O [cytosol] -> Iron (Fe3+) [cytosol] + GDP [cytosol] + H+ [cytosol] + Phosphate [cytosol] | several | - | k141_12_50 | -
Enterochelin transport2 via ABC system periplasm | ATP [cytosol] + Enterochelin [cytosol] + H2O [cytosol] -> ADP [cytosol] + Enterochelin [periplasm] + H+ [cytosol] + Phosphate [cytosol] | several | - | k141_27_173 | -
Formamide transport | Formamide [cytosol] <-> Formamide [periplasm] | several | - | - | -
Fructose transport via PEP:Pyr PTS (f6p generating) (periplasm) | D-Fructose [periplasm] + Phosphoenolpyruvate [cytosol] -> D-Fructose 6-phosphate [cytosol] + Pyruvate [cytosol] | several | - | k141_26_23 and k141_26_24 | -
D-fructose transport via PEP:Pyr PTS (periplasm) | D-Fructose [periplasm] + Phosphoenolpyruvate [cytosol] -> D-Fructose 1-phosphate [cytosol] + Pyruvate [cytosol] | several | - | k141_26_24 or (k141_26_23 and k141_26_24) | -
Fumarate transport via diffusion in (periplasm) | Fumarate [periplasm] <-> Fumarate [cytosol] | several | - | k141_6_85 | -
D-galactose transport via ABC system (periplasm) | ATP [cytosol] + D-Galactose [periplasm] + H2O [cytosol] -> ADP [cytosol] + D-Galactose [cytosol] + H+ [cytosol] + Phosphate [cytosol] | several | 3.6.3.17 | k141_18_40 | -
D-galactose transport in via proton symport (periplasm) | D-Galactose [periplasm] + H+ [periplasm] -> D-Galactose [cytosol] + H+ [cytosol] | several | - | k141_21_176 | -
D-glucose transport via ABC system (periplasm) | ATP [cytosol] + D-Glucose [periplasm] + H2O [cytosol] -> ADP [cytosol] + D-Glucose [cytosol] + H+ [cytosol] + Phosphate [cytosol] | several | 3.6.3.17 | k141_21_233 | -
D-glucose transport via PEP:Pyr PTS (periplasm) | D-Glucose [periplasm] + Phosphoenolpyruvate [cytosol] -> D-Glucose 6-phosphate [cytosol] + Pyruvate [cytosol] | several | - | k141_26_23 and k141_26_24 | -
D-glucose transport in via proton symport (periplasm) | D-Glucose [periplasm] + H+ [periplasm] -> D-Glucose [cytosol] + H+ [cytosol] | several | - | k141_21_176 | -
L-glutamine transport via ABC system (periplasm) | ATP [cytosol] + L-Glutamine [periplasm] + H2O [cytosol] -> ADP [cytosol] + L-Glutamine [cytosol] + H+ [cytosol] + Phosphate [cytosol] | several | 3.6.3.21 | k141_38_278 and k141_38_279 | -
4-aminobutyrate/glutamate antiport (periplasm) | 4-Aminobutanoate [cytosol] + L-Glutamate [periplasm] <-> 4-Aminobutanoate [periplasm] + L-Glutamate [cytosol] | several | - | k141_27_2 | -
L-glutamate transport via ABC system (periplasm) | ATP [cytosol] + L-Glutamate [periplasm] + H2O [cytosol] -> ADP [cytosol] + L-Glutamate [cytosol] + H+ [cytosol] + Phosphate [cytosol] | several | 3.6.3.21 | k141_21_259 or k141_38_279 or (k141_38_278 and k141_38_279) | -
Glycine betaine transport via proton antiport (periplasm) | Glycine betaine [cytosol] + H+ [periplasm] -> Glycine betaine [periplasm] + H+ [cytosol] | several | - | - | -
Glycerol transport via channel (periplasm) | Glycerol [cytosol] <-> Glycerol [periplasm] | several | - | none (spontaneous) | -
Bicarbonate transport (Na/HCO3 cotransport periplasme) | Bicarbonate [periplasm] + Sodium [periplasm] -> Bicarbonate [cytosol] + Sodium [cytosol] | several | - | k141_6_85 | -
H2O transport via diffusion (periplasm) | H2O [periplasm] <-> H2O [cytosol] | several | - | none (spontaneous) | -
Hydrogen transport diffusion (periplasm) | Hydrogen [periplasm] <-> Hydrogen [cytosol] | several | - | (k141_14_356 and k141_38_111) (can also be spontaneous) | -
Mercury  Hg2  transport via diffusion  periplasm to cytoplasm | Mercury charged 2 [periplasm] -> Mercury charged 2 [cytosol] | several | - | - | -
L-histidine transport via ABC system (periplasm) | ATP [cytosol] + H2O [cytosol] + L-Histidine [periplasm] -> ADP [cytosol] + H+ [cytosol] + L-Histidine [cytosol] + Phosphate [cytosol] | several | 3.6.3.21 | k141_38_279 or k141_9_103 | -
H+/K+ gastric/non-gastric P-ATPase and ABC ATPase (periplasm) | ATP [cytosol] + H2O [cytosol] + Potassium [periplasm] -> ADP [cytosol] + H+ [periplasm] + Potassium [cytosol] + Phosphate [cytosol] | several | 3.6.3.10, 3.6.3.12 | k141_5_10 and k141_5_9 and k141_9_259 | -
L-isoleucine transport via ABC system (periplasm) | ATP [cytosol] + H2O [cytosol] + L-Isoleucine [periplasm] -> ADP [cytosol] + H+ [cytosol] + L-Isoleucine [cytosol] + Phosphate [cytosol] | several | - | k141_38_279 or k141_5_37 or k141_9_103 or (k141_5_37 and k141_9_103) | -
Indole transport via proton symport, irreversible (periplasm) | H+ [periplasm] + Indole [periplasm] -> H+ [cytosol] + Indole [cytosol] | several | - | k141_6_28 or (k141_6_27 and k141_6_28) | -
Na+/myo-inositol symporter (periplasm) | Myo-Inositol [periplasm] + Sodium [periplasm] -> Myo-Inositol [cytosol] + Sodium [cytosol] | several | - | k141_7_55 | -
L-alanyl-L-glutamate transport in via proton symport (periplasm) | L-alanine-L-glutamate [periplasm] + H+ [periplasm] -> L-alanine-L-glutamate [cytosol] + H+ [cytosol] | several | - | k141_38_125 | -
L-cysteate transport via ABC system (periplasm) | L-Cysteate [periplasm] + ATP [cytosol] + H2O [cytosol] -> L-Cysteate [cytosol] + ADP [cytosol] + H+ [cytosol] + Phosphate [cytosol] | several | - | k141_18_80 or (k141_18_81 and k141_21_186 and k141_21_187) | -
L-leucine transport via ABC system (periplasm) | ATP [cytosol] + H2O [cytosol] + L-Leucine [periplasm] -> ADP [cytosol] + H+ [cytosol] + L-Leucine [cytosol] + Phosphate [cytosol] | several | - | k141_38_279 or k141_5_37 or k141_9_103 or (k141_5_37 and k141_9_103) | -
L-lysine transport via ABC system (periplasm) | ATP [cytosol] + H2O [cytosol] + L-Lysine [periplasm] -> ADP [cytosol] + H+ [cytosol] + L-Lysine [cytosol] + Phosphate [cytosol] | several | 3.6.3.21 | k141_38_279 or (k141_38_278 and k141_38_279) or (k141_38_278 and k141_47_26) | -
Maltohexaose transport via ABC system (periplasm) | ATP [cytosol] + H2O [cytosol] + Maltohexaose [periplasm] -> ADP [cytosol] + H+ [cytosol] + Maltohexaose [cytosol] + Phosphate [cytosol] | several | - | k141_5_27 or k141_7_48 | -
Maltose transport via ABC system (periplasm) | ATP [cytosol] + H2O [cytosol] + Maltose [periplasm] -> ADP [cytosol] + H+ [cytosol] + Maltose [cytosol] + Phosphate [cytosol] | several | 3.6.3.19 | k141_5_27 or k141_7_48 | -
Maltose transport via PEP:Pyr PTS (periplasm) | Maltose [periplasm] + Phosphoenolpyruvate [cytosol] -> Maltose 6'-phosphate [cytosol] + Pyruvate [cytosol] | several | - | k141_26_23 and k141_26_24 | -
D-mannose transport via PEP:Pyr PTS (periplasm) | D-Mannose [periplasm] + Phosphoenolpyruvate [cytosol] -> D-Mannose 6-phosphate [cytosol] + Pyruvate [cytosol] | several | - | k141_26_23 and k141_26_24 | -
Methanol reversible transport via diffusion (periplasm) | Methanol [periplasm] <-> Methanol [cytosol] | several | - | none (spontaneous) | -
L-methionine transport via ABC system (periplasm) | ATP [cytosol] + H2O [cytosol] + L-Methionine [periplasm] -> ADP [cytosol] + H+ [cytosol] + L-Methionine [cytosol] + Phosphate [cytosol] | several | - | k141_27_115 or k141_38_279 | -
Magnesium transport in via proton symport (periplasm) | H+ [periplasm] + Magnesium [periplasm] -> H+ [cytosol] + Magnesium [cytosol] | several | - | k141_5_64 | -